One subsystem of 2702.482 (emmamglass/bacterialvaginosis_interactions), a genome-scale metabolic model of Gardnerella vaginalis: 4 reactions and 4 genes.
The model file names no subsystems; reactions are grouped by the subsystem or pathway that their identifiers have in BiGG, VMH, KEGG or MetaCyc, so a group may be only a fragment of its pathway.
The model names genes by KEGG entries, such as dat:HRM2_08670. These are probably homologs, not this organism's own genes.

reaction | equation | compartment | EC | gene rule | PMID
Protein-N(pai)-phosphohistidine:sugar N(pai)-phosphotransferase | D-Mannitol + Protein N-pros-phosphohistidine <=> Protein histidine + 1-O-phosphonato-D-mannitol | cytosol | 2.7.1.69 | dat:HRM2_08670 | -
D-Fructose 1-phosphate D-glyceraldehyde-3-phosphate-lyase | D-fructose-1-phosphate <=> D-Glyceraldehyde + Glycerone-phosphate | cytosol | 4.1.2.13 | gva:HMPREF0424_0114 | -
ATP:D-fructose 6-phosphotransferase | ATP + D-Fructose <=> ADP + H+ + 6-O-phosphonato-beta-D-fructofuranose | cytosol | 2.7.1.1, 2.7.1.4 | gva:HMPREF0424_0462 | -
D-Mannose 6-phosphate 1,6-phosphomutase | D-Mannose1-phosphate <=> D-mannose-6-phosphate | cytosol | 5.4.2.8 | fsl:EJO69_03760 | -

Subsystem: Fructose and mannose metabolism